One subsystem of AGORA2 Rothia mucilaginosa NUM Rm6536, a genome-scale metabolic model of Rothia mucilaginosa NUM Rm6536, version 2.01: 4 reactions and 6 genes.

1. Acetoacetyl Coenzyme A:Acetate Coa-Transferase, EC 6.2.1.16
   Acetoacetate + ATP + Coenzyme A → Acetoacetyl-CoA + AMP + Diphosphate  (cytosol)
   Genes: unknown gene and (Rothia_mucilaginosa_NUM_Rm6536__.RAST.CDS.965 or Rothia_mucilaginosa_NUM_Rm6536__.RAST.CDS.202 or Rothia_mucilaginosa_NUM_Rm6536__.RAST.CDS.244)

2. Acetate Coenzyme A Ligase (ADP-Forming), EC 6.2.1.13
   ATP + Coenzyme A + Propionate → ADP + hydrogenphosphate + Propanoyl-CoA  (cytosol)
   Genes: Rothia_mucilaginosa_NUM_Rm6536__.RAST.CDS.611 and unknown gene

3. Phosphate acetyltransferase, EC 2.3.1.8
   hydrogenphosphate + Propanoyl-CoA → Coenzyme A + Propanoyl phosphate  (cytosol)
   Genes: Rothia_mucilaginosa_NUM_Rm6536__.RAST.CDS.861

4. Propionate kinase, EC 2.7.2.1
   ADP + Propanoyl phosphate ⇌ ATP + Propionate  (cytosol)
   Genes: Rothia_mucilaginosa_NUM_Rm6536__.RAST.CDS.868

Subsystem: Propanoate metabolism